Pathway: Ascorbate and aldarate metabolism - Mycobacterium marinum E11
KEGG pathway mmae00053
Organism: Mycobacterium marinum E11 (Prokaryotes > Bacteria > Actinomycetota > Mycobacterium)
Projected from a reference pathway through KEGG orthologs, so not all of it need apply to this organism.
Only part of this genome's gene assignments is listed here.
Class: Metabolism > Carbohydrate metabolism

[Reactions]
  UDP-glucose => UDP-glucuronate. UDP-glucose + H2O + 2 NAD+ <=> UDP-glucuronate + 2 NADH + 2 H+ (R00286, EC 1.1.1.22). Catalysed by UDPglucose 6-dehydrogenase: udgA (MMARE11_05620), MMARE11_15340.
  D-Glucuronolactone <=> D-Glucarate. D-Glucuronolactone + NAD+ + 2 H2O <=> D-Glucarate + NADH + H+ (R02957, EC 1.2.1.3). Catalysed by aldehyde dehydrogenase (NAD+): MMARE11_03290, MMARE11_04340, MMARE11_27950, MMARE11_37720, aldA_1 (MMARE11_40590), aldA_2 (MMARE11_41390), MMARE11_45410, aldA (MMARE11_47380).
  2,5-Dioxopentanoate <=> 2-Oxoglutarate. 2,5-Dioxopentanoate + NADP+ + H2O <=> 2-Oxoglutarate + NADPH + H+ (R00264, EC 1.2.1.3). Catalysed by aldehyde dehydrogenase (NAD+): MMARE11_03290, MMARE11_04340, MMARE11_27950, MMARE11_37720, aldA_1, aldA_2, MMARE11_45410, aldA.
